Prokaryote_Universal (emmamglass/reconstructor): flaviolin dimer and mompain biosynthesis
Organism: an organism or community that the file does not name
8 reactions.
The model file names no subsystems; reactions are grouped by the subsystem or pathway that their identifiers have in BiGG, VMH, KEGG or MetaCyc, so a group may be only a fragment of its pathway.

- 5 H+ + 5 Malonyl-CoA => H2O + 5 CoA + 5 CO2 + 1,3,6,8-Naphthalenetetrol in the cytosol. rxn41997_c (EC 2.3.1.233), no gene assigned.
- H2O + 1,3,6,8-Naphthalenetetrol <=> 5 H+ + Flaviolin in the cytosol. RXN-9930, no gene assigned.
- NADPH + O2 + H+ + 2 Flaviolin => 2 H2O + NADP + 3,3'-Biflaviolin in the cytosol. flaviolin,NADPH:oxygen oxidoreductase (EC 1.14.21.7), no gene assigned.
- O2 + 2 H+ + 2 Flaviolin + 2 Reduced-ferredoxins <=> 2 H2O + 3,3'-Biflaviolin + 2 Oxidized-ferredoxins in the cytosol. rxn43741_c (EC 1.14.19.69), no gene assigned.
- O2 + 2 H+ + 2 Flaviolin + 2 Reduced-ferredoxins <=> 2 H2O + 3,8'-Biflaviolin + 2 Oxidized-ferredoxins in the cytosol. rxn45671_c, no gene assigned.
- NADPH + O2 + H+ + 2 Flaviolin => 2 H2O + NADP + 3,8'-Biflaviolin in the cytosol. flaviolin,NADPH:oxygen oxidoreductase (EC 1.14.21.7), no gene assigned.
- NADH + O2 + H+ + Flaviolin => H2O + NAD + 2,5,7,8-tetrahydroxynaphthalene-1,4-dione in the cytosol. rxn44328_c, no gene assigned.
- O2 + 1,3,6,8-Naphthalenetetrol => H2O + H+ + Flaviolin in the cytosol. THN monooxygenase, no gene assigned.